One subsystem of merged_model_2293 (alyamahmoud/coinfection_modeling), a genome-scale metabolic model of an organism or community that the file does not name: 182 reactions and 23 genes (part 2 of 2).

- H+ + phosphatidylserine (didodecanoyl, n-C12:0) -> CO2 + phosphatidylethanolamine (didodecanoyl, n-C12:0) in the c vch. Phosphatidylserine decarboxylase (n-C12:0) (EC 4.1.1.65), encoded by VC0339.
- H2O + 1,2-didodecanoyl-sn-glycerol 3-phosphate -> 1,2-Diacyl-sn-glycerol (didodecanoyl, n-C12:0) + Phosphate in the c vch. Phosphatidate phosphatase (n-C12:0) (EC 3.1.3.4), encoded by VCA0035.
- 1,2-Diacyl-sn-glycerol (didodecanoyl, n-C12:0) + ATP -> ADP + H+ + 1,2-didodecanoyl-sn-glycerol 3-phosphate in the c vch. diacylglycerol kinase (n-C12:0) (EC 2.7.1.107), encoded by VCA0714.
- Dodecanoly-phosphate (n-C12:0) + H2O -> Dodecanoate (n-C12:0) + 2 H+ + Phosphate in the c vch. acylphosphatase (C12:0) (EC 3.6.1.7), encoded by VC1355.
- H+ + Myristoyl-ACP (n-C14:0ACP) + Phosphate -> acyl carrier protein + Tetradecanoyl-phosphate (n-C14:0) in the c vch. acyl-(acyl carrier protein):phosphate acyltransferase (C14:0), encoded by VC2020 and VC2024.
- H2O + Tetradecanoyl-phosphate (n-C14:0) -> 2 H+ + Phosphate + tetradecanoate (n-C14:0) in the c vch. acylphosphatase (C14:0) (EC 3.6.1.7), encoded by VC1355.
- H+ + Phosphate + cis-tetradec-7-enoyl-[acyl-carrier protein] (n-C14:1) -> acyl carrier protein + Tetradecanoyl-phosphate (n-C14:1) in the c vch. acyl-(acyl carrier protein):phosphate acyltransferase (C14:1), encoded by VC2020 and VC2024.
- H2O + Tetradecanoyl-phosphate (n-C14:1) -> 2 H+ + Phosphate + tetradecenoate (n-C14:1) in the c vch. acylphosphatase (C14:1) (EC 3.6.1.7), encoded by VC1355.
- H+ + Palmitoyl-ACP (n-C16:0ACP) + Phosphate -> acyl carrier protein + Hexadecanoyl-phosphate (n-C16:0) in the c vch. acyl-(acyl carrier protein):phosphate acyltransferase (C16:0), encoded by VC2020 and VC2024.
- H2O + Hexadecanoyl-phosphate (n-C16:0) -> 2 H+ + Hexadecanoate (n-C16:0) + Phosphate in the c vch. acylphosphatase (C16:0) (EC 3.6.1.7), encoded by VC1355.
- H+ + cis-hexadec-9-enoyl-[acyl-carrier protein] (n-C16:1) + Phosphate -> acyl carrier protein + Hexadecanoyl-phosphate (n-C16:1) in the c vch. acyl-(acyl carrier protein):phosphate acyltransferase (C16:1), encoded by VC2020 and VC2024.
- H2O + Hexadecanoyl-phosphate (n-C16:1) -> 2 H+ + Hexadecenoate (n-C16:1) + Phosphate in the c vch. acylphosphatase (C16:1) (EC 3.6.1.7), encoded by VC1355.
- H+ + Octadecanoyl-ACP (n-C18:0ACP) + Phosphate -> acyl carrier protein + Octadecanoyl-phosphate (n-C18:0) in the c vch. acyl-(acyl carrier protein):phosphate acyltransferase (C18:0), encoded by VC2020 and VC2024.
- H2O + Octadecanoyl-phosphate (n-C18:0) -> 2 H+ + octadecanoate (n-C18:0) + Phosphate in the c vch. acylphosphatase (C18:0) (EC 3.6.1.7), encoded by VC1355.
- H+ + cis-octadec-11-enoyl-[acyl-carrier protein] (n-C18:1) + Phosphate -> acyl carrier protein + Octadecanoyl-phosphate (n-C18:1) in the c vch. acyl-(acyl carrier protein):phosphate acyltransferase (C18:1), encoded by VC2020 and VC2024.
- H2O + Octadecanoyl-phosphate (n-C18:1) -> 2 H+ + octadecenoate (n-C18:1) + Phosphate in the c vch. acylphosphatase (C18:1) (EC 3.6.1.7), encoded by VC1355.
- sn-Glycero-3-phosphocholine + H2O -> Choline + Glycerol 3-phosphate + H+ in the c vch. Glycerophosphodiester phosphodiesterase (Glycerophosphocholine) (EC 3.1.4.46), encoded by VCA0136 or VC1554.
- sn-Glycero-3-phosphocholine + H2O -> Choline + Glycerol 3-phosphate + H+ in the p vch. Glycerophosphodiester phosphodiesterase (Glycerophosphocholine) (EC 3.1.4.46), encoded by VCA0136 or VC1554.
- Glycerophosphoserine + H2O -> Glycerol 3-phosphate + H+ + L-Serine in the c vch. Glycerophosphodiester phosphodiesterase (Glycerophosphoserine) (EC 3.1.4.46), encoded by VCA0136 or VC1554.
- Glycerophosphoserine + H2O -> Glycerol 3-phosphate + H+ + L-Serine in the p vch. Glycerophosphodiester phosphodiesterase (Glycerophosphoserine) (EC 3.1.4.46), encoded by VCA0136 or VC1554.
- sn-Glycero-3-phospho-1-inositol + H2O -> Glycerol 3-phosphate + H+ + myo-Inositol in the c vch. Glycerophosphodiester phosphodiesterase (Glycerophosphoinositol) (EC 3.1.4.46), encoded by VCA0136 or VC1554.
- sn-Glycero-3-phospho-1-inositol + H2O -> myo-Inositol + Glycerol 3-phosphate + H+ in the p vch. Glycerophosphodiester phosphodiesterase (Glycerophosphoinositol) (EC 3.1.4.46), encoded by VCA0136 or VC1554.
- 1-dodecanoyl-sn-glycerol 3-phosphate + H2O -> Dodecanoate (n-C12:0) + Glycerol 3-phosphate + H+ in the p vch. Lysophospholipase L1 (2-acylglycerophosphotidate, n-C12:0) (periplasm) (EC 3.1.1.5), encoded by VCA0783.
- 1-tetradecanoyl-sn-glycerol 3-phosphate + H2O -> Glycerol 3-phosphate + H+ + tetradecanoate (n-C14:0) in the p vch. Lysophospholipase L1 (2-acylglycerophosphotidate, n-C14:0) (periplasm) (EC 3.1.1.5), encoded by VCA0783.
- 1-tetradec-7-enoyl-sn-glycerol 3-phosphate + H2O -> Glycerol 3-phosphate + H+ + tetradecenoate (n-C14:1) in the p vch. Lysophospholipase L1 (2-acylglycerophosphotidate, n-C14:1) (periplasm) (EC 3.1.1.5), encoded by VCA0783.
- 1-hexadecanoyl-sn-glycerol 3-phosphate + H2O -> Glycerol 3-phosphate + H+ + Hexadecanoate (n-C16:0) in the p vch. Lysophospholipase L1 (2-acylglycerophosphotidate, n-C16:0) (periplasm) (EC 3.1.1.5), encoded by VCA0783.
- 1-hexadec-9-enoyl-sn-glycerol 3-phosphate + H2O -> Glycerol 3-phosphate + H+ + Hexadecenoate (n-C16:1) in the p vch. Lysophospholipase L1 (2-acylglycerophosphotidate, n-C16:1) (periplasm) (EC 3.1.1.5), encoded by VCA0783.
- 1-octadecanoyl-sn-glycerol 3-phosphate + H2O -> Glycerol 3-phosphate + H+ + octadecanoate (n-C18:0) in the p vch. Lysophospholipase L1 (2-acylglycerophosphotidate, n-C18:0) (periplasm) (EC 3.1.1.5), encoded by VCA0783.
- 1-octadec-11-enoyl-sn-glycerol 3-phosphate + H2O -> Glycerol 3-phosphate + H+ + octadecenoate (n-C18:1) in the p vch. Lysophospholipase L1 (2-acylglycerophosphotidate, n-C18:1) (periplasm) (EC 3.1.1.5), encoded by VCA0783.
- 1-Acyl-sn-glycero-3-phosphoethanolamine (n-C12:0) + H2O -> Dodecanoate (n-C12:0) + sn-Glycero-3-phosphoethanolamine + H+ in the p vch. Lysophospholipase L1 (2-acylglycerophosphoethanolamine, n-C12:0) (periplasm) (EC 3.1.1.5), encoded by VCA0783.
- sn-Glycero-3-phosphoethanolamine + H2O -> Ethanolamine + Glycerol 3-phosphate + H+ in the p vch. Glycerophosphodiester phosphodiesterase (Glycerophosphoethanolamine) (EC 3.1.4.46), encoded by VCA0136 or VC1554.
- 1-Acyl-sn-glycero-3-phosphoethanolamine (n-C14:0) + H2O -> sn-Glycero-3-phosphoethanolamine + H+ + tetradecanoate (n-C14:0) in the p vch. Lysophospholipase L1 (2-acylglycerophosphoethanolamine, n-C14:0) (periplasm) (EC 3.1.1.5), encoded by VCA0783.
- 1-Acyl-sn-glycero-3-phosphoethanolamine (n-C14:1) + H2O -> sn-Glycero-3-phosphoethanolamine + H+ + tetradecenoate (n-C14:1) in the p vch. Lysophospholipase L1 (2-acylglycerophosphoethanolamine, n-C14:1) (periplasm) (EC 3.1.1.5), encoded by VCA0783.
- 1-Acyl-sn-glycero-3-phosphoethanolamine (n-C16:0) + H2O -> sn-Glycero-3-phosphoethanolamine + H+ + Hexadecanoate (n-C16:0) in the p vch. Lysophospholipase L1 (2-acylglycerophosphoethanolamine, n-C16:0) (periplasm) (EC 3.1.1.5), encoded by VCA0783.
- 1-Acyl-sn-glycero-3-phosphoethanolamine (n-C16:1) + H2O -> sn-Glycero-3-phosphoethanolamine + H+ + Hexadecenoate (n-C16:1) in the p vch. Lysophospholipase L1 (2-acylglycerophosphoethanolamine, n-C16:1) (periplasm) (EC 3.1.1.5), encoded by VCA0783.
- 1-Acyl-sn-glycero-3-phosphoethanolamine (n-C18:0) + H2O -> sn-Glycero-3-phosphoethanolamine + H+ + octadecanoate (n-C18:0) in the p vch. Lysophospholipase L1 (2-acylglycerophosphoethanolamine, n-C18:0) (periplasm) (EC 3.1.1.5), encoded by VCA0783.
- 1-Acyl-sn-glycero-3-phosphoethanolamine (n-C18:1) + H2O -> sn-Glycero-3-phosphoethanolamine + H+ + octadecenoate (n-C18:1) in the p vch. Lysophospholipase L1 (2-acylglycerophosphoethanolamine, n-C18:1) (periplasm) (EC 3.1.1.5), encoded by VCA0783.
- 1-Acyl-sn-glycero-3-phosphoglycerol (n-C12:0) + H2O -> Dodecanoate (n-C12:0) + Glycerophosphoglycerol + H+ in the p vch. Lysophospholipase L1 (2-acylglycerophosphoglycerol, n-C12:0) (periplasm) (EC 3.1.1.5), encoded by VCA0783.
- Glycerophosphoglycerol + H2O -> Glycerol + Glycerol 3-phosphate + H+ in the p vch. Glycerophosphodiester phosphodiesterase (Glycerophosphoglycerol) (EC 3.1.4.46), encoded by VCA0136 or VC1554.
- 2 Phosphatidylglycerol (didodecanoyl, n-C12:0) <-> cardiolipin (tetradodecanoyl, n-C12:0) + Glycerol in the p vch. cardiolipin synthase (periplasmic, n-C12:0), encoded by VC1670.
- cardiolipin (tetradodecanoyl, n-C12:0) + H2O -> H+ + 1,2-didodecanoyl-sn-glycerol 3-phosphate + Phosphatidylglycerol (didodecanoyl, n-C12:0) in the p vch. cardiolipin hydrolase (periplasm, n-C12:0), no gene assigned.
- H2O + 1,2-didodecanoyl-sn-glycerol 3-phosphate -> 1,2-Diacyl-sn-glycerol (didodecanoyl, n-C12:0) + Phosphate in the p vch. Phosphatidate phosphatase (periplasmic, n-C12:0) (EC 3.1.3.4), encoded by VCA0035.
- 2 Phosphatidylglycerol (ditetradecanoyl, n-C14:0) <-> cardiolipin (tetratetradecanoyl, n-C14:0) + Glycerol in the p vch. cardiolipin synthase (periplasmic, n-C14:0), encoded by VC1670 or VC1670.
- cardiolipin (tetratetradecanoyl, n-C14:0) + H2O -> H+ + 1,2-ditetradecanoyl-sn-glycerol 3-phosphate + Phosphatidylglycerol (ditetradecanoyl, n-C14:0) in the p vch. cardiolipin hydrolase (periplasm, n-C14:0), no gene assigned.
- H2O + 1,2-ditetradecanoyl-sn-glycerol 3-phosphate -> 1,2-Diacyl-sn-glycerol (ditetradecanoyl, n-C14:0) + Phosphate in the p vch. Phosphatidate phosphatase (periplasmic, n-C14:0) (EC 3.1.3.4), encoded by VCA0035.
- 2 Phosphatidylglycerol (ditetradec-7-enoyl, n-C14:1) <-> cardiolipin (tetratetradec-7-enoyl, n-C14:1) + Glycerol in the p vch. cardiolipin synthase (periplasmic, n-C14:1), encoded by VC1670 or VC1670.
- cardiolipin (tetratetradec-7-enoyl, n-C14:1) + H2O -> H+ + 1,2-ditetradec-7-enoyl-sn-glycerol 3-phosphate + Phosphatidylglycerol (ditetradec-7-enoyl, n-C14:1) in the p vch. cardiolipin hydrolase (periplasm, n-C14:1), no gene assigned.
- H2O + 1,2-ditetradec-7-enoyl-sn-glycerol 3-phosphate -> 1,2-Diacyl-sn-glycerol (ditetradec-7-enoyl, n-C14:1) + Phosphate in the p vch. Phosphatidate phosphatase (periplasmic, n-C14:1) (EC 3.1.3.4), encoded by VCA0035.
- 2 Phosphatidylglycerol (dihexadecanoyl, n-C16:0) <-> cardiolipin (tetrahexadecanoyl, n-C16:0) + Glycerol in the p vch. cardiolipin synthase (periplasmic, n-C16:0), encoded by VC1670 or VC1670.
- cardiolipin (tetrahexadecanoyl, n-C16:0) + H2O -> H+ + 1,2-dihexadecanoyl-sn-glycerol 3-phosphate + Phosphatidylglycerol (dihexadecanoyl, n-C16:0) in the p vch. cardiolipin hydrolase (periplasm, n-C16:0), no gene assigned.
- H2O + 1,2-dihexadecanoyl-sn-glycerol 3-phosphate -> 1,2-Diacyl-sn-glycerol (dihexadecanoyl, n-C16:0) + Phosphate in the p vch. Phosphatidate phosphatase (periplasmic, n-C16:0) (EC 3.1.3.4), encoded by VCA0035.
- 2 Phosphatidylglycerol (dihexadec-9-enoyl, n-C16:1) <-> cardiolipin (tetrahexadec-9-enoyl, n-C16:1) + Glycerol in the p vch. cardiolipin synthase (periplasmic, n-C16:1), encoded by VC1670 or VC1670.
- cardiolipin (tetrahexadec-9-enoyl, n-C16:1) + H2O -> H+ + 1,2-dihexadec-9-enoyl-sn-glycerol 3-phosphate + Phosphatidylglycerol (dihexadec-9-enoyl, n-C16:1) in the p vch. cardiolipin hydrolase (periplasm, n-C16:1), no gene assigned.
- H2O + 1,2-dihexadec-9-enoyl-sn-glycerol 3-phosphate -> 1,2-Diacyl-sn-glycerol (dihexadec-9-enoyl, n-C16:1) + Phosphate in the p vch. Phosphatidate phosphatase (periplasmic, n-C16:1) (EC 3.1.3.4), encoded by VCA0035.
- 2 Phosphatidylglycerol (dioctadecanoyl, n-C18:0) <-> cardiolipin (tetraoctadecanoyl, n-C18:0) + Glycerol in the p vch. cardiolipin synthase (periplasmic, n-C18:0), encoded by VC1670 or VC1670.
- cardiolipin (tetraoctadecanoyl, n-C18:0) + H2O -> H+ + 1,2-dioctadecanoyl-sn-glycerol 3-phosphate + Phosphatidylglycerol (dioctadecanoyl, n-C18:0) in the p vch. cardiolipin hydrolase (periplasm, n-C18:0), no gene assigned.
- H2O + 1,2-dioctadecanoyl-sn-glycerol 3-phosphate -> 1,2-Diacyl-sn-glycerol (dioctadecanoyl, n-C18:0) + Phosphate in the p vch. Phosphatidate phosphatase (periplasmic, n-C18:0) (EC 3.1.3.4), encoded by VCA0035.
- 2 Phosphatidylglycerol (dioctadec-11-enoyl, n-C18:1) <-> cardiolipin (tetraoctadec-11-enoyl, n-C18:1) + Glycerol in the p vch. cardiolipin synthase (periplasmic, n-C18:1), encoded by VC1670 or VC1670.
- cardiolipin (tetraoctadec-11-enoyl, n-C18:1) + H2O -> H+ + 1,2-dioctadec-11-enoyl-sn-glycerol 3-phosphate + Phosphatidylglycerol (dioctadec-11-enoyl, n-C18:1) in the p vch. cardiolipin hydrolase (periplasm, n-C18:1), no gene assigned.
- H2O + 1,2-dioctadec-11-enoyl-sn-glycerol 3-phosphate -> 1,2-Diacyl-sn-glycerol (dioctadec-11-enoyl, n-C18:1) + Phosphate in the p vch. Phosphatidate phosphatase (periplasmic, n-C18:1) (EC 3.1.3.4), encoded by VCA0035.
- 1-Acyl-sn-glycero-3-phosphoglycerol (n-C14:0) + H2O -> Glycerophosphoglycerol + H+ + tetradecanoate (n-C14:0) in the p vch. Lysophospholipase L1 (2-acylglycerophosphoglycerol, n-C14:0) (periplasm) (EC 3.1.1.5), encoded by VCA0783.
- 1-Acyl-sn-glycero-3-phosphoglycerol (n-C14:1) + H2O -> Glycerophosphoglycerol + H+ + tetradecenoate (n-C14:1) in the p vch. Lysophospholipase L1 (2-acylglycerophosphoglycerol, n-C14:1) (periplasm) (EC 3.1.1.5), encoded by VCA0783.
- 1-Acyl-sn-glycero-3-phosphoglycerol (n-C16:0) + H2O -> Glycerophosphoglycerol + H+ + Hexadecanoate (n-C16:0) in the p vch. Lysophospholipase L1 (2-acylglycerophosphoglycerol, n-C16:0) (periplasm) (EC 3.1.1.5), encoded by VCA0783.
- 1-Acyl-sn-glycero-3-phosphoglycerol (n-C16:1) + H2O -> Glycerophosphoglycerol + H+ + Hexadecenoate (n-C16:1) in the p vch. Lysophospholipase L1 (2-acylglycerophosphoglycerol, n-C16:1) (periplasm) (EC 3.1.1.5), encoded by VCA0783.
- 1-Acyl-sn-glycero-3-phosphoglycerol (n-C18:0) + H2O -> Glycerophosphoglycerol + H+ + octadecanoate (n-C18:0) in the p vch. Lysophospholipase L1 (2-acylglycerophosphoglycerol, n-C18:0) (periplasm) (EC 3.1.1.5), encoded by VCA0783.
- 1-Acyl-sn-glycero-3-phosphoglycerol (n-C18:1) + H2O -> Glycerophosphoglycerol + H+ + octadecenoate (n-C18:1) in the p vch. Lysophospholipase L1 (2-acylglycerophosphoglycerol, n-C18:1) (periplasm) (EC 3.1.1.5), encoded by VCA0783.
- 2-dodecanoyl-sn-glycerol 3-phosphate + H2O -> Dodecanoate (n-C12:0) + Glycerol 3-phosphate + 2 H+ in the c vch. Lysophospholipase L2 (2-acylglycerophosphotidate, n-C12:0) (EC 3.1.1.5), encoded by VC0135.
- 2-tetradecanoyl-sn-glycerol 3-phosphate + H2O -> Glycerol 3-phosphate + 2 H+ + tetradecanoate (n-C14:0) in the c vch. Lysophospholipase L2 (2-acylglycerophosphotidate, n-C14:0) (EC 3.1.1.5), encoded by VC0135.
- 2-tetradec-7-enoyl-sn-glycerol 3-phosphate + H2O -> Glycerol 3-phosphate + 2 H+ + tetradecenoate (n-C14:1) in the c vch. Lysophospholipase L2 (2-acylglycerophosphotidate, n-C14:1) (EC 3.1.1.5), encoded by VC0135.
- 2-hexadecanoyl-sn-glycerol 3-phosphate + H2O -> Glycerol 3-phosphate + 2 H+ + Hexadecanoate (n-C16:0) in the c vch. Lysophospholipase L2 (2-acylglycerophosphotidate, n-C16:0) (EC 3.1.1.5), encoded by VC0135.
- 2-hexadec-9-enoyl-sn-glycerol 3-phosphate + H2O -> Glycerol 3-phosphate + 2 H+ + Hexadecenoate (n-C16:1) in the c vch. Lysophospholipase L2 (2-acylglycerophosphotidate, n-C16:1) (EC 3.1.1.5), encoded by VC0135.
- 2-octadecanoyl-sn-glycerol 3-phosphate + H2O -> Glycerol 3-phosphate + 2 H+ + octadecanoate (n-C18:0) in the c vch. Lysophospholipase L2 (2-acylglycerophosphotidate, n-C18:0) (EC 3.1.1.5), encoded by VC0135.
- 2-octadec-11-enoyl-sn-glycerol 3-phosphate + H2O -> Glycerol 3-phosphate + 2 H+ + octadecenoate (n-C18:1) in the c vch. Lysophospholipase L2 (2-acylglycerophosphotidate, n-C18:1) (EC 3.1.1.5), encoded by VC0135.
- 2-Acyl-sn-glycero-3-phosphoethanolamine (n-C12:0) + H2O -> Dodecanoate (n-C12:0) + sn-Glycero-3-phosphoethanolamine + H+ in the c vch. Lysophospholipase L2 (2-acylglycerophosphoethanolamine, n-C12:0) (EC 3.1.1.5), encoded by VC0135.
- 2-Acyl-sn-glycero-3-phosphoethanolamine (n-C14:0) + H2O -> sn-Glycero-3-phosphoethanolamine + H+ + tetradecanoate (n-C14:0) in the c vch. Lysophospholipase L2 (2-acylglycerophosphoethanolamine, n-C14:0) (EC 3.1.1.5), encoded by VC0135.
- 2-Acyl-sn-glycero-3-phosphoethanolamine (n-C14:1) + H2O -> sn-Glycero-3-phosphoethanolamine + H+ + tetradecenoate (n-C14:1) in the c vch. Lysophospholipase L2 (2-acylglycerophosphoethanolamine, n-C14:1) (EC 3.1.1.5), encoded by VC0135.
- 2-Acyl-sn-glycero-3-phosphoethanolamine (n-C16:0) + H2O -> sn-Glycero-3-phosphoethanolamine + H+ + Hexadecanoate (n-C16:0) in the c vch. Lysophospholipase L2 (2-acylglycerophosphoethanolamine, n-C16:0) (EC 3.1.1.5), encoded by VC0135.
- 2-Acyl-sn-glycero-3-phosphoethanolamine (n-C16:1) + H2O -> sn-Glycero-3-phosphoethanolamine + H+ + Hexadecenoate (n-C16:1) in the c vch. Lysophospholipase L2 (2-acylglycerophosphoethanolamine, n-C16:1) (EC 3.1.1.5), encoded by VC0135.
- 2-Acyl-sn-glycero-3-phosphoethanolamine (n-C18:0) + H2O -> sn-Glycero-3-phosphoethanolamine + H+ + octadecanoate (n-C18:0) in the c vch. Lysophospholipase L2 (2-acylglycerophosphoethanolamine, n-C18:0) (EC 3.1.1.5), encoded by VC0135.
- 2-Acyl-sn-glycero-3-phosphoethanolamine (n-C18:1) + H2O -> sn-Glycero-3-phosphoethanolamine + H+ + octadecenoate (n-C18:1) in the c vch. Lysophospholipase L2 (2-acylglycerophosphoethanolamine, n-C18:1) (EC 3.1.1.5), encoded by VC0135.
- 2-Acyl-sn-glycero-3-phosphoglycerol (n-C12:0) + H2O -> Dodecanoate (n-C12:0) + Glycerophosphoglycerol + H+ in the c vch. Lysophospholipase L2 (2-acylglycerophosphoglycerol, n-C12:0) (EC 3.1.1.5), encoded by VC0135.
- 2-Acyl-sn-glycero-3-phosphoglycerol (n-C14:0) + H2O -> Glycerophosphoglycerol + H+ + tetradecanoate (n-C14:0) in the c vch. Lysophospholipase L2 (2-acylglycerophosphoglycerol, n-C14:0) (EC 3.1.1.5), encoded by VC0135.
- 2-Acyl-sn-glycero-3-phosphoglycerol (n-C14:1) + H2O -> Glycerophosphoglycerol + H+ + tetradecenoate (n-C14:1) in the c vch. Lysophospholipase L2 (2-acylglycerophosphoglycerol, n-C14:1) (EC 3.1.1.5), encoded by VC0135.
- 2-Acyl-sn-glycero-3-phosphoglycerol (n-C16:0) + H2O -> Glycerophosphoglycerol + H+ + Hexadecanoate (n-C16:0) in the c vch. Lysophospholipase L2 (2-acylglycerophosphoglycerol, n-C16:0) (EC 3.1.1.5), encoded by VC0135.
- 2-Acyl-sn-glycero-3-phosphoglycerol (n-C16:1) + H2O -> Glycerophosphoglycerol + H+ + Hexadecenoate (n-C16:1) in the c vch. Lysophospholipase L2 (2-acylglycerophosphoglycerol, n-C16:1) (EC 3.1.1.5), encoded by VC0135.
- 2-Acyl-sn-glycero-3-phosphoglycerol (n-C18:0) + H2O -> Glycerophosphoglycerol + H+ + octadecanoate (n-C18:0) in the c vch. Lysophospholipase L2 (2-acylglycerophosphoglycerol, n-C18:0) (EC 3.1.1.5), encoded by VC0135.
- 2-Acyl-sn-glycero-3-phosphoglycerol (n-C18:1) + H2O -> Glycerophosphoglycerol + H+ + octadecenoate (n-C18:1) in the c vch. Lysophospholipase L2 (2-acylglycerophosphoglycerol, n-C18:1) (EC 3.1.1.5), encoded by VC0135.
- H2O + Phosphatidylglycerophosphate (didodecanoyl, n-C12:0) -> Phosphatidylglycerol (didodecanoyl, n-C12:0) + Phosphate in the p vch. phosphatidylglycerol phosphate phosphatase (periplasm, n-C14:0) (EC 3.1.3.27), encoded by VC2265 or VCA0035.
- H2O + Phosphatidylglycerophosphate (ditetradecanoyl, n-C14:0) -> Phosphatidylglycerol (ditetradecanoyl, n-C14:0) + Phosphate in the p vch. phosphatidylglycerol phosphate phosphatase (periplasm, n-C14:0) (EC 3.1.3.27), encoded by VC2265 or VCA0035.
- H2O + Phosphatidylglycerophosphate (ditetradec-7-enoyl, n-C14:1) -> Phosphatidylglycerol (ditetradec-7-enoyl, n-C14:1) + Phosphate in the p vch. phosphatidylglycerol phosphate phosphatase (periplasm, n-C14:1) (EC 3.1.3.27), encoded by VC2265 or VCA0035.
- H2O + Phosphatidylglycerophosphate (dihexadecanoyl, n-C16:0) -> Phosphatidylglycerol (dihexadecanoyl, n-C16:0) + Phosphate in the p vch. phosphatidylglycerol phosphate phosphatase (periplasm, n-C16:0) (EC 3.1.3.27), encoded by VC2265 or VCA0035.
- H2O + Phosphatidylglycerophosphate (dihexadec-9-enoyl, n-C16:1) -> Phosphatidylglycerol (dihexadec-9-enoyl, n-C16:1) + Phosphate in the p vch. phosphatidylglycerol phosphate phosphatase (periplasm, n-C16:1) (EC 3.1.3.27), encoded by VC2265 or VCA0035.
- H2O + Phosphatidylglycerophosphate (dioctadecanoyl, n-C18:0) -> Phosphatidylglycerol (dioctadecanoyl, n-C18:0) + Phosphate in the p vch. phosphatidylglycerol phosphate phosphatase (periplasm, n-C18:0) (EC 3.1.3.27), encoded by VC2265 or VCA0035.
- H2O + Phosphatidylglycerophosphate (dioctadec-11-enoyl, n-C18:1) -> Phosphatidylglycerol (dioctadec-11-enoyl, n-C18:1) + Phosphate in the p vch. phosphatidylglycerol phosphate phosphatase (periplasm, n-C18:1) (EC 3.1.3.27), encoded by VC2265 or VCA0035.

Subsystem: Glycerophospholipid Metabolism